# Cardiolipin Biosynthesis CL(14:0/i-16:0/i-16:0/a-21:0) (SMP0278105)

Organism: Mus musculus
Category: Metabolite Pathway / Metabolic

## Summary
Cardiolipin (CL) is an important component of the inner mitochondrial membrane where it constitutes about 20% of the total lipid composition. It is essential for the optimal function of numerous enzymes that are involved in mitochondrial energy metabolism (Wikipedia). Cardiolipin biosynthesis occurs mainly in the mitochondria, but there also exists an alternative synthesis route for CDP-diacylglycerol that takes place in the endoplasmic reticulum. This second route may supplement this pathway. All membrane-localized enzymes are coloured dark green in the image. First, dihydroxyacetone phosphate (or glycerone phosphate) from glycolysis is used by the cytosolic enzyme glycerol-3-phosphate dehydrogenase [NAD(+)] to synthesize sn-glycerol 3-phosphate. Second, the mitochondrial outer membrane enzyme glycerol-3-phosphate acyltransferase esterifies an acyl-group to the sn-1 position of sn-glycerol 3-phosphate to form 1-acyl-sn-glycerol 3-phosphate (lysophosphatidic acid or LPA). Third, the enzyme 1-acyl-sn-glycerol-3-phosphate acyltransferase converts LPA into phosphatidic acid (PA or 1,2-diacyl-sn-glycerol 3-phosphate) by esterifying an acyl-group to the sn-2 position of the glycerol backbone. PA is then transferred to the inner mitochondrial membrane to continue cardiolipin synthesis. Fourth, magnesium-dependent phosphatidate cytidylyltransferase catalyzes the conversion of PA into CDP-diacylglycerol. Fifth, CDP-diacylglycerol--glycerol-3-phosphate 3-phosphatidyltransferase synthesizes phosphatidylglycerophosphate (PGP). Sixth, phosphatidylglycerophosphatase and protein-tyrosine phosphatase dephosphorylates PGP to form phosphatidylglycerol (PG). Last, cardiolipin synthase catalyzes the synthesis of cardiolipin by transferring a phosphatidyl group from a second CDP-diacylglycerol to PG. It requires a divalent metal cation cofactor.

## References
PMID 3027100, PMID 3755721, PMID 3015943, PMID 1721057, PMID 16682971, PMID 16141072